Glycolysis/gluconeogenesis in Enterococcus faecalis B2685
Subsystem of AGORA2 Enterococcus faecalis B2685, a genome-scale metabolic model of Enterococcus faecalis B2685, version 2.01. It holds 30 reactions and 36 genes.

1. 6-phospho-beta-glucosidase, EC 3.2.1.86
   H2O + Salicin 6-phosphate → 2-(Hydroxymethyl)phenol + D-Glucose 6-phosphate  (cytosol)
   Genes: SOI_RS05555 or SOI_RS12550 or SOI_RS11625 or SOI_RS10800 or SOI_RS16845 or SOI_RS05560 or SOI_RS05650

2. alpha-D-Glucose 6-phosphate ketol-isomerase, EC 5.3.1.9
   D-Glucose 6-phosphate ⇌ beta-D-glucose 6-phosphate  (cytosol)
   Genes: SOI_RS11650

3. beta-D-Glucose 6-phosphate ketol-isomerase, EC 5.3.1.9
   beta-D-glucose 6-phosphate ⇌ D-Fructose 6-phosphate  (cytosol)
   Genes: SOI_RS11650

4. Phosphofructokinase, EC 2.7.1.11
   ATP + D-Fructose 6-phosphate → ADP + D-Fructose 1,6-bisphosphate + H+  (cytosol)
   Genes: 1157388.3.1002_22.peg

5. Fructose-Bisphosphate Aldolase, EC 4.1.2.13
   D-Fructose 1,6-bisphosphate ⇌ Dihydroxyacetone phosphate + Glyceraldehyde 3-phosphate  (cytosol)
   Genes: 1157388.3.1120_5.peg

6. Triose-Phosphate Isomerase, EC 5.3.1.1
   Dihydroxyacetone phosphate ⇌ Glyceraldehyde 3-phosphate  (cytosol)
   Genes: 1157388.3.1875_45.peg

7. Glyceraldehyde-3-Phosphate Dehydrogenase, EC 1.2.1.12, 1.2.1.59
   Glyceraldehyde 3-phosphate + NAD+ + phosphate ⇌ 3-Phospho-D-glyceroyl phosphate + H+ + NADH  (cytosol)

8. Phosphoglycerate Kinase, EC 2.7.2.3
   3-Phospho-D-glycerate + ATP ⇌ 3-Phospho-D-glyceroyl phosphate + ADP  (cytosol)
   Genes: 1157388.3.1876_30.peg

9. Fructose-Bisphosphatase, EC 3.1.3.11
   D-Fructose 1,6-bisphosphate + H2O → D-Fructose 6-phosphate + phosphate  (cytosol)
   Genes: 1157388.3.1444_9.peg

10. Glucose-6-Phosphate Isomerase, EC 5.3.1.9
   D-Glucose 6-phosphate ⇌ D-Fructose 6-phosphate  (cytosol)
   Genes: 1157388.3.1361_27.peg or 1157388.3.1430_27.peg

11. phosphoglucomutase, EC 5.4.2.2
   beta D-Glucose 1-phosphate ⇌ beta-D-glucose 6-phosphate  (cytosol)
   Genes: SOI_RS19875 or SOI_RS09310

12. Phosphoglucomutase, EC 5.4.2.2, 5.4.2.5, 5.4.2.8
   D-Glucose 1-phosphate ⇌ D-Glucose 6-phosphate  (cytosol)

13. Salicin 6 phosphate glucohydrolase, EC 3.2.1.86
   H2O + Salicin 6-phosphate → 2-(Hydroxymethyl)phenol + beta-D-glucose 6-phosphate  (cytosol)
   Genes: SOI_RS16845 or SOI_RS05560 or SOI_RS05650 or SOI_RS05555 or SOI_RS12550 or SOI_RS10800 or SOI_RS11625

14. Arbutin 6-phosphate glucohydrolase, EC 3.2.1.86
   Arbutin 6-phosphate + H2O → D-Glucose 6-phosphate + Hydroquinone  (cytosol)
   Genes: SOI_RS10800 or SOI_RS11625 or SOI_RS05555 or SOI_RS12550 or SOI_RS16845 or SOI_RS05560 or SOI_RS05650

15. Arbutin 6-phosphate glucohydrolase, EC 3.2.1.86
   Arbutin 6-phosphate + H2O → beta-D-glucose 6-phosphate + Hydroquinone  (cytosol)
   Genes: SOI_RS16845 or SOI_RS05650 or SOI_RS05560 or SOI_RS10800 or SOI_RS11625 or SOI_RS05555 or SOI_RS12550

16. Acetyl Coenzyme A Synthetase, EC 6.2.1.1
   Acetate + ATP + CoA → Acetyl-CoA + AMP + Diphosphate  (cytosol)

17. pyruvate dehydrogenase (dihydrolipoamide) reversible, EC 2.3.1.12
   S-Acetyldihydrolipoamide + CoA ⇌ Acetyl-CoA + dihydrolipoamide  (cytosol)
   Genes: SOI_RS11350

18. pyruvate dehydrogenase (dihydrolipoamide dehydrogenase), EC 1.8.1.4
   dihydrolipoamide + NAD+ → H+ + lipoamide + NADH  (cytosol)
   Genes: SOI_RS11355 or SOI_RS18680

19. alcohol dehydrogenase (ethanol), EC 1.1.1.1, 1.1.1.71
   Ethanol + NAD+ ⇌ Acetaldehyde + H+ + NADH  (cytosol)
   Genes: SOI_RS12685 or SOI_RS09035 or SOI_RS13580

20. 6-phospho-beta-glucosidase, EC 3.2.1.86
   6-Phospho-beta-D-glucosyl-(1,4)-D-glucose + H2O → D-Glucose 6-phosphate + D-glucose  (cytosol)
   Genes: SOI_RS05650 or SOI_RS16845 or SOI_RS05560 or SOI_RS12550 or SOI_RS05555 or SOI_RS10800 or SOI_RS11625

21. aldose 1-epimerase (glucose), reversible, EC 5.1.3.3
   beta D-glucose ⇌ D-glucose  (cytosol)
   Genes: SOI_RS09955 or SOI_RS09305

22. Hexokinase (D-Glucose:ATP), EC 2.7.1.1, 2.7.1.2
   ATP + D-glucose → ADP + D-Glucose 6-phosphate + H+  (cytosol)
   Genes: SOI_RS17775

23. Enolase, EC 4.2.1.11
   D-Glycerate 2-phosphate ⇌ H2O + Phosphoenolpyruvate  (cytosol)
   Genes: 1157388.3.1874_3.peg

24. Pyruvate Kinase, EC 2.7.1.40
   ADP + H+ + Phosphoenolpyruvate → ATP + Pyruvate  (cytosol)
   Genes: 1157388.3.1003_36.peg

25. L-Lactate Dehydrogenase, EC 1.1.1.27
   L-lactate + NAD+ ⇌ H+ + NADH + Pyruvate  (cytosol)
   Genes: SOI_RS05200 or SOI_RS07820

26. Pyruvate,phosphate dikinase., EC 2.7.9.1
   ATP + phosphate + Pyruvate → AMP + H+ + Phosphoenolpyruvate + Diphosphate  (cytosol)
   Genes: SOI_RS09645

27. fructose-1-phosphate kinase, EC 2.7.1.56
   ATP + D-Fructose 1-phosphate → ADP + D-Fructose 1,6-bisphosphate + H+  (cytosol)
   Genes: (SOI_RS08080 or SOI_RS08200) and (SOI_RS08080 or SOI_RS13490)

28. ATPD-glucose 6-phosphotransferase, EC 2.7.1.1
   ATP + beta D-glucose → ADP + beta-D-glucose 6-phosphate + H+  (cytosol)
   Genes: SOI_RS17775

29. Phosphofructokinase, EC 2.7.1.11
   ATP + D-Tagatose 6-phosphate → ADP + H+ + D-Tagatose 1,6-biphosphate  (cytosol)
   Genes: ((SOI_RS08200 or SOI_RS08080) and (SOI_RS08080 or SOI_RS13490)) or SOI_RS09750

30. Phosphoglycerate Mutase, EC 5.4.2.1, 5.4.2.11, 5.4.2.12
   D-Glycerate 2-phosphate ⇌ 3-Phospho-D-glycerate  (cytosol)
   Genes: 1157388.3.188_33.peg